Transport, peroxisomal in Homo sapiens
Subsystem of reconC (resendislab/Modeling_Heterogeneity_Cancer_Metabolism_MICOM), a genome-scale metabolic model of Homo sapiens. It holds 40 reactions and 4 genes.

- arachidonoyl-CoA(4-) [cytoplasm] <-> arachidonoyl-CoA(4-) [peroxisome]. fatty acid intracellular transport, no gene assigned. interaction between peroxisomes and ER (some enzymes on the outer membrane) NJ
- coenzyme A(4-) [cytoplasm] <-> coenzyme A(4-) [peroxisome]. coenzyme A transport, peroxisomal, no gene assigned.
- (R)-carnitine + butyryl-CoA(4-) <-> coenzyme A(4-) + O-butanoylcarnitine in the peroxisome. esterification of butyrylcoa to butyrylcarnitine for transport, encoded by CROT. PMID 11356164, 2005. crot shows activity for C6 to C10 fatty acylcoa, however some amont of activity for short chain fattyacylcoa also. The exit from peroxisomes can also be at the hexanoylcoa stage which is more frequently observed.however some levels of activity is also seen at the bytyrylcoa stage.
- O-butanoylcarnitine [peroxisome] <-> O-butanoylcarnitine [cytoplasm]. transport of bytyrylcarnitine from peroxisomes, encoded by SLC25A20. should be noted that shortchain acylcarnitines are freely permeable accross membrane
- (R)-carnitine [cytoplasm] + O-acetyl-L-carnitine [peroxisome] -> O-acetyl-L-carnitine [cytoplasm] + (R)-carnitine [peroxisome]. carnitine-acetylcarnitine carrier, peroxisomal, encoded by CRAT.
- O-acetyl-L-carnitine [peroxisome] <-> O-acetyl-L-carnitine [cytoplasm]. transport of acetylcarnitine from peroxisomes to cytosol, encoded by SLC25A20.
- (R)-carnitine [cytoplasm] <-> (R)-carnitine [peroxisome]. reversible transport of  L-Carnitine in peroxisome, no gene assigned. added during gap filling.
- 2-trans,6-trans-farnesyl diphosphate(3-) [peroxisome] <-> 2-trans,6-trans-farnesyl diphosphate(3-) [endoplasmic reticulum]. lipid, flip-flop intracellular transport, no gene assigned. PMID 12840657, 14713247, 12121718. cholesterol precursor, transport by "diffusion" -> actually beleived to be flip-flop mechanism (PMID: 12840657). See also Krisans (PMID: 14713247, PMID: 12121718) for synthesis of cholesterol pathway (why FRDP needs to be transported between ER and peroxisome) NJ
- glyoxylate [cytoplasm] <-> glyoxylate [peroxisome]. glyoxylate transport, peroxisomal, no gene assigned. PMID 15240345.
- glycolate [cytoplasm] -> glycolate [peroxisome]. glycolate transport into peroxisome, no gene assigned. PMID 15240345.
- glycine [cytoplasm] <-> glycine [peroxisome]. glycine passive transport to peroxisome, no gene assigned. PMID 15240345.
- hydrogen peroxide [cytoplasm] <-> hydrogen peroxide [peroxisome]. hydrogen peroxide peroxisomal transport via diffusion, no gene assigned. PMID 2989289.
- H2O [cytoplasm] <-> H2O [peroxisome]. H2O transport, peroxisomal, no gene assigned.
- (E)-hexadec-2-enoyl-CoA(4-) [cytoplasm] <-> (E)-hexadec-2-enoyl-CoA(4-) [peroxisome]. hdd2coa intracellular transport, no gene assigned. unknown mechanism NJ
- (3S)-3-hydroxy-3-methylglutaryl-CoA [cytoplasm] <-> (3S)-3-hydroxy-3-methylglutaryl-CoA [peroxisome]. Hydroxymethylglutaryl-CoA reversible peroxisomal transport, no gene assigned. PMID 14713247.
- H+ [cytoplasm] <-> H+ [peroxisome]. H transporter, peroxisome, no gene assigned.
- isopentenyl diphosphate(3-) [peroxisome] <-> isopentenyl diphosphate(3-) [cytoplasm]. Isopentenyl diphosphate transport (peroxisome) (EC 5.3.3.2), no gene assigned. PMID 11111079.
- L-lysinium(1+) [cytoplasm] -> L-lysinium(1+) [peroxisome]. L-lysine transport, peroxisomal (irreversible), no gene assigned. PMID 6811962.
- NADH(2-) [cytoplasm] -> NADH(2-) [peroxisome]. NADH transporter, peroxisome, no gene assigned. diffusion - but unidirectional uptake into ER (to avoid loops w/ NAD/NADP) NJ
- NADPH(4-) [cytoplasm] -> NADPH(4-) [peroxisome]. NADPH transporter, peroxisome, no gene assigned. PMID 10521434. diffusion - unidirectional to avoid NADP/NAD loops w/ free hydrogens NJ
- NADP(3-) [peroxisome] -> NADP(3-) [cytoplasm]. NADP transporter, peroxisome, no gene assigned. PMID 10521434. diffusion - unidirectional to avoid NADP/NAD loops w/ potential for free H NJ
- ammonium [cytoplasm] <-> ammonium [peroxisome]. ammonia peroxisomal transport, no gene assigned.
- dioxygen [cytoplasm] <-> dioxygen [peroxisome]. O2  transport, peroxisomal, no gene assigned.
- oxalate(2-) [peroxisome] -> oxalate(2-) [cytoplasm]. oxalate transport out of peroxisome, no gene assigned. PMID 15240345.
- diphosphate(3-) [cytoplasm] <-> diphosphate(3-) [peroxisome]. Diphosphate transporter, peroxisome, no gene assigned.
- Pristanal c [peroxisome] <-> Pristanal c [cytoplasm]. pristanal peroxisomal transport, no gene assigned. PMID 11591435. Mechanism not known, see PMID 11591435 for justification. NJ
- pristanic acid [peroxisome] <-> pristanic acid [cytoplasm]. prist peroxisomal transport, no gene assigned. PMID 11591435. Mechanism not known, see PMID 11591435 for justification. NJ
- 1-piperideine-6-carboxylate [cytoplasm] <-> 1-piperideine-6-carboxylate [peroxisome]. 2,3,4,5-Tetrahydropyridine-2-carboxylate transport, peroxisomal, no gene assigned.
- (R)-carnitine [cytoplasm] + O-linoelaidylcarnitine [peroxisome] -> (R)-carnitine [peroxisome] + O-linoelaidylcarnitine [cytoplasm]. Facilitated diffusion, no gene assigned. PMID 14598172, 1735445, 18406340, 1988962, 2351134, 2355017, 6361812, 7892212, 8132483.
- (R)-carnitine [cytoplasm] + C20:4 carnitine [endoplasmic reticulum] <-> C20:4 carnitine [cytoplasm] + (R)-carnitine [endoplasmic reticulum]. Facilitated diffusion, no gene assigned. PMID 14598172, 1735445, 18406340, 1988962, 2351134, 2355017, 6361812, 7892212, 8132483.
- propionyl-CoA(4-) [cytoplasm] <-> propionyl-CoA(4-) [peroxisome]. Postulated transport reaction (EC 6.2.1.3), no gene assigned. PMID 8584017.
- H2O [cytoplasm] + ATP(4-) [cytoplasm] + propionyl-CoA(4-) [cytoplasm] -> ADP(3-) [cytoplasm] + H+ [cytoplasm] + phosphate [cytoplasm] + propionyl-CoA(4-) [peroxisome]. ATP-binding Cassette (ABC) TCDB:3.A.1.203.3, encoded by ABCD1. PMID 18619829.
- H2O [cytoplasm] + ATP(4-) [cytoplasm] + linoleoyl-CoA [cytoplasm] -> ADP(3-) [cytoplasm] + H+ [cytoplasm] + phosphate [cytoplasm] + linoleoyl-CoA [peroxisome]. ATP-binding Cassette (ABC) TCDB:3.A.1.203.3, encoded by ABCD1. PMID 18619829.
- H2O [cytoplasm] + ATP(4-) [cytoplasm] + arachidonoyl-CoA(4-) [cytoplasm] -> ADP(3-) [cytoplasm] + H+ [cytoplasm] + phosphate [cytoplasm] + arachidonoyl-CoA(4-) [peroxisome]. ATP-binding Cassette (ABC) TCDB:3.A.1.203.3, encoded by ABCD1. PMID 18619829.
- H2O [cytoplasm] + ATP(4-) [cytoplasm] + palmitoyl-CoA(4-) [cytoplasm] -> ADP(3-) [cytoplasm] + H+ [cytoplasm] + phosphate [cytoplasm] + palmitoyl-CoA(4-) [peroxisome]. transport of palmitoylcoa into peroxisomes, encoded by ABCD1. PMID 17039367, 18854420. however palmitic acid is more favourable for mitochondrial beta oxidation
- H2O [cytoplasm] + ATP(4-) [cytoplasm] + stearoyl-CoA(4-) [cytoplasm] -> ADP(3-) [cytoplasm] + H+ [cytoplasm] + phosphate [cytoplasm] + stearoyl-CoA(4-) [peroxisome]. transport of Stearoyl-CoA from cytosol to peroxisomes, encoded by ABCD1. mentioned in recon1 as STCOAtx
- H2O [cytoplasm] + ATP(4-) [cytoplasm] + (6Z,9Z,12Z,15Z)-octadecatetraenoyl-CoA(4-) [cytoplasm] -> ADP(3-) [cytoplasm] + H+ [cytoplasm] + phosphate [cytoplasm] + (6Z,9Z,12Z,15Z)-octadecatetraenoyl-CoA(4-) [peroxisome]. transport of stearidonylcoa into peroxisomes., encoded by ABCD1.
- NAD(1-) [cytoplasm] <-> NAD(1-) [peroxisome]. transport of NAD into peroxisome, no gene assigned.
- choloyl-CoA(4-) [peroxisome] <-> choloyl-CoA(4-) [cytoplasm]. Postulated transport reaction, no gene assigned. PMID 10884298, 6469982.
- H2O [cytoplasm] + ATP(4-) [cytoplasm] + choloyl-CoA(4-) [cytoplasm] -> ADP(3-) [cytoplasm] + H+ [cytoplasm] + phosphate [cytoplasm] + choloyl-CoA(4-) [peroxisome]. ATP-binding Cassette (ABC) TCDB:3.A.1.203.3, encoded by ABCD1. PMID 18619829.

Genes: CROT, CRAT, ABCD1, SLC25A20